Galactose metabolism in an organism or community that the file does not name
Subsystem of model_spneumoniaeR6 (BioSystemsUM/biomeneco), a genome-scale metabolic model of an organism or community that the file does not name. It holds 14 reactions and 17 genes.

1. Stachyose+H2O=>Raffinose+D-Galactose (R03634_C3_in), EC 3.2.1.22
   H2O + Stachyose → D-Galactose + Raffinose  (inlasmic)
   Genes: aga

2. ATP+D-Galactose=>ADP+alpha-D-Galactose1-phosphate (R01092_C3_in), EC 2.7.1.6
   ATP + D-Galactose → alpha-D-Galactose 1-phosphate + ADP  (inlasmic)
   Genes: galK

3. UDP-glucose+alpha-D-Galactose1-phosphate<=>D-Glucose1-phosphate+UDP-alpha-D-galactose (R00955_C3_in), EC 2.7.7.12
   UDP-glucose + alpha-D-Galactose 1-phosphate ⇌ UDP-alpha-D-galactose + D-Glucose 1-phosphate  (inlasmic)
   Genes: galT or galT

4. 2UDP-alpha-D-galactose+H2O=>Galactan+2UDP+2H+ (R00506_C3_in)
   2 UDP-alpha-D-galactose + H2O → 2 H+ + Galactan + 2 UDP  (inlasmic)

5. Galactan+H2O+2H+=>2D-Galactose (R01105_C3_in), EC 3.2.1.23
   H2O + 2 H+ + Galactan → 2 D-Galactose  (inlasmic)
   Genes: bgaC or bgaA

6. UDP-glucose<=>UDP-alpha-D-galactose (R00291_C3_in), EC 5.1.3.2
   UDP-glucose ⇌ UDP-alpha-D-galactose  (inlasmic)
   Genes: galE or galE

7. D-Glucose1-phosphate<=>alpha-D-Glucose6-phosphate (R00959_C3_in), EC 5.4.2.2
   D-Glucose 1-phosphate ⇌ alpha-D-Glucose 6-phosphate  (inlasmic)
   Genes: pgm

8. UTP+D-Glucose1-phosphate=>Diphosphate+UDP-glucose (R00289_C3_in), EC 2.7.7.9
   D-Glucose 1-phosphate + UTP → UDP-glucose + Diphosphate  (inlasmic)
   Genes: galU

9. Lactose+H2O=>alpha-D-Glucose+D-Galactose (R01678_C3_in), EC 3.2.1.108, 3.2.1.23
   H2O + Lactose → alpha-D-Glucose + D-Galactose  (inlasmic)
   Genes: bgaC or bgaA

10. ATP+alpha-D-Glucose=>ADP+alpha-D-Glucose6-phosphate (R01786_C3_in), EC 2.7.1.1, 2.7.1.2
   alpha-D-Glucose + ATP → alpha-D-Glucose 6-phosphate + ADP  (inlasmic)
   Genes: glcK

11. Lactose6-phosphate+H2O=>beta-D-Glucose+D-Galactose6-phosphate (R03256_C3_in), EC 3.2.1.85
   H2O + Lactose 6-phosphate → beta-D-Glucose + D-Galactose 6-phosphate  (inlasmic)
   Genes: lacG or lacG

12. D-Galactose6-phosphate=>D-Tagatose6-phosphate (R03240_C3_in), EC 5.3.1.26
   D-Galactose 6-phosphate → D-Tagatose 6-phosphate  (inlasmic)
   Genes: lacB or lacA

13. D-Tagatose6-phosphate+ATP=>D-Tagatose1,6-bisphosphate+ADP (R03236_C3_in), EC 2.7.1.11, 2.7.1.144, 2.7.1.56
   ATP + D-Tagatose 6-phosphate → ADP + D-Tagatose 1,6-bisphosphate  (inlasmic)
   Genes: fruB or fruB or pfkA or lacC or lacC

14. D-Tagatose1,6-bisphosphate=>Glyceronephosphate+D-Glyceraldehyde3-phosphate (R01069_C3_in), EC 4.1.2.40
   D-Tagatose 1,6-bisphosphate → D-Glyceraldehyde 3-phosphate + Glycerone phosphate  (inlasmic)
   Genes: lacD or IS1167

Genes: lacB, lacA, galE, fruB, pfkA, lacC, galK, glcK, pgm, galU, aga, lacD, IS1167, bgaC, bgaA, lacG, galT